MetaCyc:L-isoleucine biosynthesis I (from threonine) in an organism or community that the file does not name
Subsystem of Model Exported from COBRA Toolbox (emilpaulitz/PCM), a genome-scale metabolic model of an organism or community that the file does not name. It holds 4 reactions and 3 genes.

- (R)-2,3-Dihydroxy-3-methylpentanoate + 0.599089 prot_G00858 => H2O, water + (S)-3-Methyl-2-oxopentanoic acid in the chloroplast. (R)-2,3-Dihydroxy-3-methylpentanoate hydro-lyase (EC 4.2.1.9), encoded by ATSah_0_3G33370.
- Glutamate + (S)-3-Methyl-2-oxopentanoic acid + 0.0598898 prot_G00881 => alpha-Ketoglutarate, 2-Oxoglutarate + H+, proton + L-Isoleucine in the chloroplast. L-Isoleucine:2-oxoglutarate aminotransferase (reversible) (EC 2.6.1.42), encoded by ATSah_0_3G45070.
- alpha-Ketoglutarate, 2-Oxoglutarate + H+, proton + L-Isoleucine + 0.0598898 prot_G00881 => Glutamate + (S)-3-Methyl-2-oxopentanoic acid in the chloroplast. L-Isoleucine:2-oxoglutarate aminotransferase (EC 2.6.1.42), encoded by ATSah_0_3G45070.
- Pyruvate + 2 H+, proton + 2-Oxobutanoate + 1.04377 prot_G00900 => (S)-2-Aceto-2-hydroxybutanoate + CO2, carbon dioxide in the chloroplast. pyruvate:2-oxobutanoate acetaldehydetransferase (decarboxylating) (EC 2.2.1.6), encoded by ATSah_0_3G44010.

Genes: ATSah_0_3G45070, ATSah_0_3G33370, ATSah_0_3G44010